Organism: Homo sapiens
Category: Metabolic

Description:
A triglyceride (TG, triacylglycerol, TAG, or triacylglyceride) is an ester derived from glycerol and three fatty acids. Triglycerides are the main constituents of body fat in humans and other animals, as well as vegetable fat. They are also present in the blood to enable the bidirectional transference of adipose fat and blood glucose from the liver, and are a major component of human skin oils. (Wikipedia) De novo biosynthesis of triglycerides is also known as the phosphatidic acid pathway, and it is mainly associated with the liver and adipose tissue. All membrane-localized enzymes are coloured dark green in the image. First, dihydroxyacetone phosphate (or glycerone phosphate) from glycolysis is used by the cytosolic enzyme glycerol-3-phosphate dehydrogenase [NAD(+)] to synthesize sn-glycerol 3-phosphate. Second, the mitochondrial outer membrane enzyme glycerol-3-phosphate acyltransferase esterifies an acyl-group to the sn-1 position of sn-glycerol 3-phosphate to form 1-acyl-sn-glycerol 3-phosphate (lysophosphatidic acid or LPA). The next three steps are localized to the endoplasmic reticulum membrane. The enzyme 1-acyl-sn-glycerol-3-phosphate acyltransferase converts LPA into phosphatidic acid (1,2-diacyl-sn-glycerol 3-phosphate) by esterifying an acyl-group to the sn-2 position of the glycerol backbone. Next, magnesium-dependent phosphatidate phosphatase catalyzes the conversion of phosphatidic acid into diacylglycerol. Last, the enzyme diacylglycerol O-acyltransferase synthesizes triacylglycerol from diacylglycerol and a fatty acyl-CoA.

Reactions and transport:
1. NADH + Dihydroxyacetone phosphate + Hydrogen Ion => NAD + Glycerol 3-phosphate; catalyst: Glycerol-3-phosphate dehydrogenase [NAD(+)], cytoplasmic (GPD1)
2. Myristoleoyl-CoA + Glycerol 3-phosphate => Coenzyme A + LPA(14:1(9Z)/0:0); catalyst: Glycerol-3-phosphate acyltransferase 1, mitochondrial (GPAM)
3. Oleoyl-CoA + LPA(14:1(9Z)/0:0) => Coenzyme A + PA(14:1(9Z)/18:1(9Z)); catalyst: 1-acyl-sn-glycerol-3-phosphate acyltransferase alpha (AGPAT1)
4. Water + PA(14:1(9Z)/18:1(9Z)) => DG(14:1(9Z)/18:1(9Z)/0:0) + Phosphate; catalyst: Phosphatidate phosphatase LPIN1 (LPIN1)
5. Oleoyl-CoA + DG(14:1(9Z)/18:1(9Z)/0:0) => Coenzyme A + TG(14:1(9Z)/18:1(9Z)/18:1(9Z)); catalyst: Diacylglycerol O-acyltransferase 1 (DGAT1)

Linked pathways:
Glycolysis via Dihydroxyacetone phosphate

Proteins:
Glycerol-3-phosphate acyltransferase 1, mitochondrial (GPAM, Q9HCL2); Glycerol-3-phosphate dehydrogenase [NAD(+)], cytoplasmic (GPD1, P21695); 1-acyl-sn-glycerol-3-phosphate acyltransferase alpha (AGPAT1, Q99943); Diacylglycerol O-acyltransferase 1 (DGAT1, O75907); Phosphatidate phosphatase LPIN1 (LPIN1, Q14693)

Metabolites:
Coenzyme A; DG(14:1(9Z)/18:1(9Z)/0:0); Dihydroxyacetone phosphate; Glycerol 3-phosphate; Hydrogen Ion; LPA(14:1(9Z)/0:0); Myristoleoyl-CoA; NAD; NADH; Oleoyl-CoA; PA(14:1(9Z)/18:1(9Z)); Phosphate; TG(14:1(9Z)/18:1(9Z)/18:1(9Z)); Water

References:
PMID 18238778, PMID 21873652, PMID 16214399, PMID 8944226, PMID 24549054, PMID 7772607, PMID 14702039, PMID 17974005

Pathway: De Novo Triacylglycerol Biosynthesis TG(14:1(9Z)/18:1(9Z)/18:1(9Z)) (SMP0020842, PW021717)